No description (dengxiao01/model_contorl): Peptidoglycan biosynthesis
Organism: Yersinia pestis
3 reactions and 3 genes.
The model file names no subsystems; reactions are grouped by the subsystem or pathway that their identifiers have in BiGG, VMH, KEGG or MetaCyc, so a group may be only a fragment of its pathway.

1. mnxr109723, EC 3.6.1.27
   di-trans,octa-cis-undecaprenyl diphosphate + H2O ⇌ H(+) + di-trans,octa-cis-undecaprenyl phosphate + phosphate  (generic compartment 1)
   Genes: uppP;bacA;upk;YPO0649;y3530;YP_2964

2. mnxr109725, EC 2.7.8.13
   UMP + di-trans-octa-cis-undecaprenyl diphospho-N-acetyl-alpha-D-muramoyl-L-alanyl-D-glutamyl-meso-2,6-diaminopimeloyl-D-alanyl-D-alanine ⇌ UDP-N-acetyl-alpha-D-muramoyl-L-alanyl-gamma-D-glutamyl-meso-2,6-diaminopimeloyl-D-alanyl-D-alanine + di-trans,octa-cis-undecaprenyl phosphate  (generic compartment 1)
   Genes: mraY;YPO0552;y3629;YP_3632

3. mnxr151860, EC 2.4.1.227
   UDP + H(+) + di-trans-octa-cis-undecaprenyl diphospho-[N-acetyl-alpha-D-glucosaminyl-(1->4)]-N-acetyl-alpha-D-muramoyl-L-alanyl-D-glutamyl-meso-2,6-diaminopimeloyl-D-alanyl-D-alanine ⇌ UDP-N-acetyl-alpha-D-glucosamine + di-trans-octa-cis-undecaprenyl diphospho-N-acetyl-alpha-D-muramoyl-L-alanyl-D-glutamyl-meso-2,6-diaminopimeloyl-D-alanyl-D-alanine  (generic compartment 1)
   Genes: murG;YPO0555;y3626;YP_3629

Genes: uppP;bacA;upk;YPO0649;y3530;YP_2964, mraY;YPO0552;y3629;YP_3632, murG;YPO0555;y3626;YP_3629